One subsystem of 997_or_mb1_mdr_rdr_dp_mb2_lib_bz_fix (JorgeAEP/JorgeEspejel_MasterThesis), a genome-scale metabolic model of an organism or community that the file does not name: 4 reactions and 4 genes.
The model file names no subsystems; reactions are grouped by the subsystem or pathway that their identifiers have in BiGG, VMH, KEGG or MetaCyc, so a group may be only a fragment of its pathway.

1. 2 5 diketo D gluconate reductase
   2,5-diketo-D-gluconate + H+ + NADPH => 2-Dehydro-D-gluconate + NADP+  (cytosol)
   Genes: HOBPFJ_00386

2. Ketoglutarate semialdehyde dehydrogenase
   2 5 Dioxopentanoate + H2O + NADP+ <=> 2-Oxoglutarate + 2 H+ + NADPH  (cytosol)
   Genes: HOBPFJ_01305 or HOBPFJ_01575

3. Galacturonate dehydrogenase
   D-Galacturonate + H2O + NAD+ <=> D-Galactarate + 2 H+ + NADH  (cytosol)
   Genes: HOBPFJ_00325

4. Glucoronate dehydrogenase
   D-Glucuronate + H2O + NAD+ <=> D-Glucarate + 2 H+ + NADH  (cytosol)
   Genes: HOBPFJ_00325

Genes: HOBPFJ_00386, HOBPFJ_01305, HOBPFJ_01575, HOBPFJ_00325

Subsystem: Alternate Carbon, Ascorbate and Aldarate Metabolism